TCA cycle I (prokaryotic) in an organism or community that the file does not name
Subsystem of BF (cumbof/muODE), a genome-scale metabolic model of an organism or community that the file does not name. It holds 32 reactions and 12 genes.

- NAD + L-Malate ⇌ H+ + NADH + Oxaloacetate in the cytosol. (S)-malate:NAD+ oxidoreductase (EC 1.1.1.37), encoded by CR626927_1_3689.
- H2O + Acetyl-CoA + Oxaloacetate → H+ + CoA + Citrate in the cytosol. acetyl-CoA:oxaloacetate C-acetyltransferase (thioester-hydrolysing) (EC 2.3.3.3, 2.3.3.16, 2.3.3.1), no gene assigned.
- Citrate ⇌ Isocitrate in the cytosol. citrate hydroxymutase (EC 4.2.1.3), encoded by CR626927_1_3483.
- NADP + Isocitrate → CO2 + NADPH + 2-Oxoglutarate in the cytosol. Isocitrate:NADP+ oxidoreductase (decarboxylating) (EC 1.1.1.42), encoded by CR626927_1_3482.
- NAD + CoA + 2-Oxoglutarate → CO2 + NADH + Succinyl-CoA in the cytosol. 2-Oxoglutarate dehydrogenase complex (EC 1.8.1.4), encoded by CR626927_1_1338 or CR626927_1_1533 or CR626927_1_1535 or CR626927_1_25.
- ATP + CoA + Succinate ⇌ ADP + Phosphate + Succinyl-CoA in the cytosol. Succinate:CoA ligase (ADP-forming) (EC 6.2.1.5), encoded by CR626927_1_2272 and CR626927_1_2273.
- NADP + Isocitrate ⇌ H+ + NADPH + Oxalosuccinate in the cytosol. Isocitrate:NADP+ oxidoreductase (decarboxylating) (EC 1.1.1.42), encoded by CR626927_1_3482.
- H+ + Oxalosuccinate → CO2 + 2-Oxoglutarate in the cytosol. oxalosuccinate carboxy-lyase (2-oxoglutarate-forming) (EC 1.1.1.42), encoded by CR626927_1_3482.
- NADP + D-threo-Isocitric acid ⇌ H+ + NADPH + Oxalosuccinate in the cytosol. Isocitrate:NADP+ oxidoreductase (EC 1.1.1.42), encoded by CR626927_1_3482.
- NADP + D-erythro-Isocitric acid ⇌ H+ + NADPH + Oxalosuccinate in the cytosol. Isocitrate:NADP+ oxidoreductase (EC 1.1.1.42), encoded by CR626927_1_3482.
- Isocitrate ⇌ H2O + cis-Aconitate in the cytosol. isocitrate hydro-lyase (cis-aconitate-forming) (EC 4.2.1.3), encoded by CR626927_1_3483.
- Citrate ⇌ H2O + cis-Aconitate in the cytosol. citrate hydro-lyase (cis-aconitate-forming) (EC 4.2.1.3), encoded by CR626927_1_3483.
- D-threo-Isocitric acid ⇌ H2O + cis-Aconitate in the cytosol. isocitrate hydro-lyase (cis-aconitate-forming) (EC 4.2.1.3), encoded by CR626927_1_3483.
- D-erythro-Isocitric acid ⇌ H2O + cis-Aconitate in the cytosol. isocitrate hydro-lyase (cis-aconitate-forming) (EC 4.2.1.3), encoded by CR626927_1_3483.
- Citrate ⇌ D-threo-Isocitric acid in the cytosol. citrate hydroxymutase (EC 4.2.1.3), encoded by CR626927_1_3483.
- NADP + D-threo-Isocitric acid → CO2 + NADPH + 2-Oxoglutarate in the cytosol. Isocitrate:NADP+ oxidoreductase (decarboxylating) (EC 1.1.1.42), encoded by CR626927_1_3482.
- Citrate ⇌ D-erythro-Isocitric acid in the cytosol. citrate hydroxymutase (EC 4.2.1.3), encoded by CR626927_1_3483.
- NADP + D-erythro-Isocitric acid → CO2 + NADPH + 2-Oxoglutarate in the cytosol. Isocitrate:NADP+ oxidoreductase (decarboxylating) (EC 1.1.1.42), encoded by CR626927_1_3482.
- O2 + L-Malate → H2O2 + Oxaloacetate in the cytosol. (S)-Malate:oxygen oxidoreductase (EC 1.1.5.4), no gene assigned.
- L-Malate ⇌ H2O + Fumarate in the cytosol. (S)-malate hydro-lyase (fumarate-forming) (EC 4.2.1.2), encoded by CR626927_1_3962 or CR626927_1_573.
- Fumarate + Menaquinol 8 → Succinate + Menaquinone 8 in the cytosol. fumarate reductase (EC 1.3.5.1), encoded by CR626927_1_23.
- Succinate + Ubiquinone-8 → Fumarate + Ubiquinol-8 in the cytosol. fumarate reductase complex (i.e. FRD, involved in anaerobic respiration, repressed in aerobic respiration) (EC 1.3.5.1), encoded by CR626927_1_23.
- Fumarate + 2-Demethylmenaquinol 8 → Succinate + 2-Demethylmenaquinone 8 in the cytosol. fumarate reductase (EC 1.3.5.1), encoded by CR626927_1_23.
- Succinate + Ubiquinone-6 → Fumarate + Ubiquinol-6 in the cytosol. Succinic dehydrogenase (EC 1.3.5.1), encoded by CR626927_1_23.
- Fumarate + Menaquinol6 → Succinate + Menaquinone6 in the cytosol. fumarate reductase (EC 1.3.5.1), encoded by CR626927_1_23.
- Fumarate [cytosol] + mql7 [extracellular space] ⇌ Succinate [cytosol] + Menaquinone 7 [extracellular space]. succinate dehydrogenase (menaquinol 7:0 proton) (EC 1.3.5.1), encoded by CR626927_1_23.
- L-Malate + Menaquinone6 → Oxaloacetate + Menaquinol6 in the cytosol. MDH4 (EC 1.1.5.4), no gene assigned.
- Fumarate [cytosol] + methymenaquinol 7 [extracellular space] → Succinate [cytosol] + methylmenaquinone 7 [extracellular space]. succinate dehydrogenase (methylmenaquinol 7: 0proton) (EC 1.3.5.1), encoded by CR626927_1_23.
- L-Malate + Menaquinone 8 → Oxaloacetate + Menaquinol 8 in the cytosol. Malate dehydrogenase (menaquinone 8 as acceptor) (EC 1.1.5.4), no gene assigned.
- H+ + ATP + CoA + Itaconate ⇌ ADP + Phosphate + Itaconyl-CoA in the cytosol. Itaconate:CoA ligase (ADP-forming) (EC 6.2.1.5), encoded by CR626927_1_2272 and CR626927_1_2273.
- NAD + 3-(3,5-Diiodo-4-hydroxyphenyl)lactate ⇌ H+ + NADH + 3,5-Diiodo-4-hydroxyphenylpyruvate in the cytosol. 3-(3,5-Diiodo-4-hydroxyphenyl)lactate:NAD+ oxidoreductase (EC 1.1.1.37), encoded by CR626927_1_3689.
- L-Malate + Ubiquinone-8 → Oxaloacetate + Ubiquinol-8 in the cytosol. FAD-dependent malate dehydrogenase (EC 1.1.5.4), no gene assigned.

Genes: CR626927_1_3482, CR626927_1_3689, CR626927_1_2272, CR626927_1_2273, CR626927_1_3962, CR626927_1_573, CR626927_1_3483, CR626927_1_1338, CR626927_1_1533, CR626927_1_1535, CR626927_1_25, CR626927_1_23